A KEGG organism pathway
Organism: Mycoplasmoides gallisepticum VA94_7994-1-7P (Prokaryotes > Bacteria > Mycoplasmatota > Mycoplasmoides)
Derived from the reference map by orthology, which does not show that the pathway is active here.

## Reaction sequence 1 (genes listed for only part of it)
Step 1: IMP => Xanthosine 5'-phosphate. Reaction R01130. No gene is listed for this step.
Step 2: Xanthosine 5'-phosphate => GMP. ATP + Xanthosine 5'-phosphate + Ammonia <=> AMP + Diphosphate + GMP (R01230, EC 6.3.5.2). Catalysed by GMP synthase (glutamine-hydrolysing): HFMG94VAA_0113. Alternatively: ATP + Xanthosine 5'-phosphate + L-Glutamine + H2O <=> AMP + Diphosphate + GMP + L-Glutamate (R01231, EC 6.3.5.2). Catalysed by GMP synthase (glutamine-hydrolysing): HFMG94VAA_0113.
Step 3: GMP <=> GDP. ATP + GMP <=> ADP + GDP (R00332, EC 2.7.4.8). Catalysed by guanylate kinase: gmk (HFMG94VAA_4981).
Step 4: GDP <=> GTP. Reaction R00330. No gene is listed for this step.

## Further reactions
Inosine <=> Hypoxanthine. Inosine + Orthophosphate <=> Hypoxanthine + alpha-D-Ribose 1-phosphate (R01863, EC 2.4.2.1). Catalysed by purine-nucleoside phosphorylase: deoD (HFMG94VAA_4538).
AMP <=> ADP. ATP + AMP <=> 2 ADP (R00127, EC 2.7.4.3). Catalysed by adenylate kinase: adk (HFMG94VAA_0462).
Guanosine <=> Guanine. Guanosine + Orthophosphate <=> Guanine + alpha-D-Ribose 1-phosphate (R02147, EC 2.4.2.1). Catalysed by purine-nucleoside phosphorylase: deoD.
D-Ribose 5-phosphate => 5-Phospho-alpha-D-ribose 1-diphosphate. ATP + D-Ribose 5-phosphate <=> AMP + 5-Phospho-alpha-D-ribose 1-diphosphate (R01049, EC 2.7.6.1). Catalysed by ribose-phosphate pyrophosphokinase: prsA (HFMG94VAA_4472).
1-(5'-Phosphoribosyl)-5-amino-4-imidazolecarboxamide <=> 5-Amino-4-imidazolecarboxyamide. 1-(5'-Phosphoribosyl)-5-amino-4-imidazolecarboxamide + Diphosphate <=> 5-Amino-4-imidazolecarboxyamide + 5-Phospho-alpha-D-ribose 1-diphosphate (R04378, EC 2.4.2.7). Catalysed by adenine phosphoribosyltransferase: apt (HFMG94VAA_1593).
Hypoxanthine => IMP. IMP + Diphosphate <=> Hypoxanthine + 5-Phospho-alpha-D-ribose 1-diphosphate (R01132, EC 2.4.2.8). Catalysed by hypoxanthine phosphoribosyltransferase: hpt (HFMG94VAA_0173).
Adenine <=> Deoxyadenosine. Deoxyadenosine + Orthophosphate <=> Adenine + 2-Deoxy-D-ribose 1-phosphate (R02557, EC 2.4.2.1). Catalysed by purine-nucleoside phosphorylase: deoD.
dAMP <=> dADP. ATP + dAMP <=> ADP + dADP (R01547, EC 2.7.4.3). Catalysed by adenylate kinase: adk.
Deoxyinosine <=> Hypoxanthine. Deoxyinosine + Orthophosphate <=> Hypoxanthine + 2-Deoxy-D-ribose 1-phosphate (R02748, EC 2.4.2.1). Catalysed by purine-nucleoside phosphorylase: deoD.
AMP <=> Adenine. AMP + Diphosphate <=> Adenine + 5-Phospho-alpha-D-ribose 1-diphosphate (R00190, EC 2.4.2.7). Catalysed by adenine phosphoribosyltransferase: apt.
Adenosine <=> Adenine. Adenosine + Orthophosphate <=> Adenine + alpha-D-Ribose 1-phosphate (R01561, EC 2.4.2.1). Catalysed by purine-nucleoside phosphorylase: deoD.
Xanthine => Xanthosine 5'-phosphate. Xanthosine 5'-phosphate + Diphosphate <=> Xanthine + 5-Phospho-alpha-D-ribose 1-diphosphate (R02142, EC 2.4.2.8). Catalysed by hypoxanthine phosphoribosyltransferase: hpt.
Xanthosine <=> Xanthine. Xanthosine + Orthophosphate <=> Xanthine + alpha-D-Ribose 1-phosphate (R02297, EC 2.4.2.1). Catalysed by purine-nucleoside phosphorylase: deoD.
ADP => dADP. dADP + Thioredoxin disulfide + H2O <=> Thioredoxin + ADP (R02017, EC 1.17.4.1). Catalysed by ribonucleoside-diphosphate reductase alpha chain: nrdA (HFMG94VAA_0330); ribonucleoside-diphosphate reductase beta chain: nrdF (HFMG94VAA_0342).
Guanine => GMP. GMP + Diphosphate <=> Guanine + 5-Phospho-alpha-D-ribose 1-diphosphate (R01229, EC 2.4.2.8). Catalysed by hypoxanthine phosphoribosyltransferase: hpt.
GDP => dGDP. dGDP + Thioredoxin disulfide + H2O <=> GDP + Thioredoxin (R02019, EC 1.17.4.1). Catalysed by ribonucleoside-diphosphate reductase alpha chain: nrdA; ribonucleoside-diphosphate reductase beta chain: nrdF.
dGMP <=> dGDP. ATP + dGMP <=> ADP + dGDP (R02090, EC 2.7.4.8). Catalysed by guanylate kinase: gmk.
dZMP => dZDP. dZMP + ATP <=> dZDP + ADP (R12852, EC 2.7.4.8). Catalysed by guanylate kinase: gmk.
Deoxyguanosine <=> Guanine. Deoxyguanosine + Orthophosphate <=> Guanine + 2-Deoxy-D-ribose 1-phosphate (R01969, EC 2.4.2.1). Catalysed by purine-nucleoside phosphorylase: deoD.
GTP => Guanosine 3'-diphosphate 5'-triphosphate. ATP + GTP <=> AMP + Guanosine 3'-diphosphate 5'-triphosphate (R00429, EC 2.7.6.5). Catalysed by GTP diphosphokinase / guanosine-3',5'-bis(diphosphate) 3'-diphosphatase: spoT (HFMG94VAA_1557).
Guanosine 3',5'-bis(diphosphate) <=> GDP. Guanosine 3',5'-bis(diphosphate) + H2O <=> GDP + Diphosphate (R00336, EC 3.1.7.2). Catalysed by GTP diphosphokinase / guanosine-3',5'-bis(diphosphate) 3'-diphosphatase: spoT.
2',3'-Cyclic AMP => 3'-AMP. 2',3'-Cyclic AMP + H2O <=> 3'-AMP (R03537, EC 3.1.4.16). Catalysed by 2',3'-cyclic-nucleotide 2'-phosphodiesterase: HFMG94VAA_2953.
2',3'-Cyclic GMP => Guanosine 3'-phosphate. 2',3'-Cyclic GMP + H2O <=> Guanosine 3'-phosphate (R05135, EC 3.1.4.16). Catalysed by 2',3'-cyclic-nucleotide 2'-phosphodiesterase: HFMG94VAA_2953.

This pathway is Purine metabolism - Mycoplasmoides gallisepticum VA94_7994-1-7P.
KEGG pathway mgv00230
Class: Metabolism > Nucleotide metabolism

## Modules complete in this genome
PRPP biosynthesis, ribose-5P => PRPP (M00005)
